archaetidylserine and archaetidylethanolamine biosynthesis in [Bacteroides] pectinophilus ATCC 43243
Subsystem of . (ModelSEED/MicrobiomeNotebooks), a genome-scale metabolic model of [Bacteroides] pectinophilus ATCC 43243. It holds 4 reactions.
The model file names no subsystems; reactions are grouped by the subsystem or pathway that their identifiers have in BiGG, VMH, KEGG or MetaCyc, so a group may be only a fragment of its pathway.

1. rxn44084_c0, EC 2.7.7.67
   (2S)-2,3-bis{[(3R,7R,11R)-3,7,11,15-tetramethylhexadecyl]oxy}propyl phosphate + CTP → 5'-O-[({[(2S)-2,3-bis{[(3R,7R,11R)-3,7,11,15-tetramethylhexadecyl]oxy}propoxy]phosphinato}oxy)phosphinato]cytidine + PPi  (cytosol)

2. rxn41413_c0, EC 2.7.8.38
   L-Serine + 5'-O-[({[(2S)-2,3-bis{[(3R,7R,11R)-3,7,11,15-tetramethylhexadecyl]oxy}propoxy]phosphinato}oxy)phosphinato]cytidine → CMP + H+ + (2S,8S,13R,17R,21R)-2-azaniumyl-13,17,21,25-tetramethyl-5-oxido-8-{[(3R,7R,11R)-3,7,11,15-tetramethylhexadecyl]oxy}-4,6,10-trioxa-5-phosphahexacosan-1-oate 5-oxide  (cytosol)

3. rxn45998_c0
   H+ + (2S,8S,13R,17R,21R)-2-azaniumyl-13,17,21,25-tetramethyl-5-oxido-8-{[(3R,7R,11R)-3,7,11,15-tetramethylhexadecyl]oxy}-4,6,10-trioxa-5-phosphahexacosan-1-oate 5-oxide → CO2 + 2,3-O-phytanyl-sn-glycero-1-phosphoethanolamine  (cytosol)

4. archaetidylserine decarboxylase
   H+ + (2S,8S,12E,16E,20E)-2-azaniumyl-13,17,21,25-tetramethyl-5-oxido-8-{[(2E,6E,10E)-3,7,11,15-tetramethylhexadeca-2,6,10,14-tetraen-1-yl]oxy}-4,6,10-trioxa-5-phosphahexacosa-12,16,20,24-tetraen-1-oate 5-oxide → CO2 + 2,3-bis-O-geranylgeranyl-sn-glycero-1-phosphoethanolamine  (cytosol)